One subsystem of EMBL GEMs Fervidobacterium thailandensis FC2004, a genome-scale metabolic model of Fervidobacterium thailandensis FC2004: 37 reactions and 8 genes.
The model file names no subsystems; reactions are grouped by the subsystem or pathway that their identifiers have in BiGG, VMH, KEGG or MetaCyc, so a group may be only a fragment of its pathway.

reaction | equation | compartment | EC | gene rule | PMID
Acyl-CoA dehydrogenase (hexanoyl-CoA) | FAD + Hexanoyl-CoA (n-C6:0CoA) ⇌ FADH2 + Trans-Hex-2-enoyl-CoA | cytosol | 1.3.99.3 | - | -
Acyl-CoA dehydrogenase (octadecanoyl-CoA) | FAD + Stearoyl-CoA (n-C18:0CoA) ⇌ FADH2 + Trans-Octadec-2-enoyl-CoA | cytosol | - | - | -
3-cis-2-trans-enoyl-CoA isomerase | Octadecenoyl-CoA (n-C18:1CoA) ⇌ Trans-Octadec-2-enoyl-CoA | cytosol | 5.3.3.8 | WP_069293200.1 | -
3-hydroxyacyl-CoA dehydratase (3-hydroxyoctadecanoyl-CoA) | (S)-3-Hydroxyoctadecanoyl-CoA ⇌ H2O + Trans-Octadec-2-enoyl-CoA | cytosol | 4.2.1.134 | - | -
3-cis-2-trans-enoyl-CoA isomerase | Tetradecenoyl-CoA (n-C14:1CoA) ⇌ Trans-Tetradec-2-enoyl-CoA | cytosol | 5.3.3.8 | WP_069293200.1 | -
3-hydroxyacyl-CoA dehydratase (3-hydroxytetradecanoyl-CoA) | (S)-3-Hydroxytetradecanoyl-CoA ⇌ H2O + Trans-Tetradec-2-enoyl-CoA | cytosol | 4.2.1.74 | - | -
3-cis-2-trans-enoyl-CoA isomerase | Hexadecenoyl-CoA (n-C16:1CoA) ⇌ Trans-Hexadec-2-enoyl-CoA | cytosol | 5.3.3.8 | WP_069293200.1 | -
Acyl-CoA dehydrogenase (hexadecanoyl-CoA) | FAD + Palmitoyl-CoA (n-C16:0CoA) ⇌ FADH2 + Trans-Hexadec-2-enoyl-CoA | cytosol | 1.3.99.3 | - | -
3-hydroxyacyl-CoA dehydratase (3-hydroxyhexadecanoyl-CoA) | (S)-3-Hydroxyhexadecanoyl-CoA ⇌ H2O + Trans-Hexadec-2-enoyl-CoA | cytosol | 4.2.1.74 | - | -
3-hydroxyacyl-CoA dehydrogenase (3-oxododecanoyl-CoA) | (S)-3-Hydroxydodecanoyl-CoA + NAD+ → 3-Oxododecanoyl-CoA + H+ + NADH | cytosol | 1.1.1.35 | WP_069293200.1 | -
Acetyl-CoA C-acyltransferase (decanoyl-CoA) (r) | 3-Oxododecanoyl-CoA + CoA → Acetyl-CoA + Decanoyl-CoA (n-C10:0CoA) | cytosol | 2.3.1.9 | WP_069292455.1 | -
Acetyl-CoA C-acetyltransferase | 2 Acetyl-CoA ⇌ Acetoacetyl-CoA + CoA | cytosol | 2.3.1.9 | WP_069292455.1 | -
3-hydroxyacyl-CoA dehydrogenase (acetoacetyl-CoA) | Acetoacetyl-CoA + H+ + NADH ⇌ (S)-3-Hydroxybutanoyl-CoA + NAD+ | cytosol | 1.1.1.35 | - | -
3-hydroxyacyl-CoA dehydratase (3-hydroxybutanoyl-CoA) | (S)-3-Hydroxybutanoyl-CoA ⇌ Crotonoyl-CoA + H2O | cytosol | 4.2.1.55 | - | -
3-hydroxyacyl-CoA dehydrogenase (acetoacetyl-CoA) | (S)-3-Hydroxybutanoyl-CoA + NAD+ → Acetoacetyl-CoA + H+ + NADH | cytosol | 1.1.1.35 | WP_069293200.1 | -
Acetyl-CoA C-acyltransferase (butanoyl-CoA) (r) | Acetyl-CoA + Butanoyl-CoA ⇌ 3-Oxohexanoyl-CoA + CoA | cytosol | 2.3.1.9 | WP_069292455.1 | -
3-hydroxyacyl-CoA dehydrogenase (3-oxohexanoyl-CoA) | 3-Oxohexanoyl-CoA + H+ + NADH ⇌ (S)-3-Hydroxyhexanoyl-CoA + NAD+ | cytosol | 1.1.1.35 | - | -
3-hydroxyacyl-CoA dehydrogenase (3-oxohexanoyl-CoA) | (S)-3-Hydroxyhexanoyl-CoA + NAD+ → 3-Oxohexanoyl-CoA + H+ + NADH | cytosol | 1.1.1.35 | WP_069293200.1 | -
Acetyl-CoA C-acyltransferase (hexanoyl-CoA) (r) | Acetyl-CoA + Hexanoyl-CoA (n-C6:0CoA) ⇌ 3-Oxooctanoyl-CoA + CoA | cytosol | 2.3.1.9 | WP_069292455.1 | -
3-hydroxyacyl-CoA dehydrogenase (3-oxooctanoyl-CoA) | 3-Oxooctanoyl-CoA + H+ + NADH ⇌ (S)-3-Hydroxyoctanoyl-CoA + NAD+ | cytosol | 1.1.1.35 | - | -
3-hydroxyacyl-CoA dehydrogenase (3-oxooctanoyl-CoA) | (S)-3-Hydroxyoctanoyl-CoA + NAD+ → 3-Oxooctanoyl-CoA + H+ + NADH | cytosol | 1.1.1.35 | WP_069293200.1 | -
Acetyl-CoA C-acyltransferase (octanoyl-CoA) (r) | Acetyl-CoA + Octanoyl-CoA (n-C8:0CoA) ⇌ 3-Oxodecanoyl-CoA + CoA | cytosol | 2.3.1.9 | WP_069292455.1 | -
3-hydroxyacyl-CoA dehydrogenase (3-oxodecanoyl-CoA) | 3-Oxodecanoyl-CoA + H+ + NADH ⇌ (S)-3-Hydroxydecanoyl-CoA + NAD+ | cytosol | 1.1.1.35 | - | -
3-hydroxyacyl-CoA dehydrogenase (3-oxodecanoyl-CoA) | (S)-3-Hydroxydecanoyl-CoA + NAD+ → 3-Oxodecanoyl-CoA + H+ + NADH | cytosol | 1.1.1.35 | WP_069293200.1 | -
Acetyl-CoA C-acyltransferase (dodecanoyl-CoA) (r) | Acetyl-CoA + Dodecanoyl-CoA (n-C12:0CoA) ⇌ 3-Oxotetradecanoyl-CoA + CoA | cytosol | 2.3.1.9 | WP_069292455.1 | -
Acetyl-CoA C-acyltransferase (tetradecanoyl-CoA) (r) | Acetyl-CoA + Tetradecanoyl-CoA (n-C14:0CoA) ⇌ 3-Oxohexadecanoyl-CoA + CoA | cytosol | 2.3.1.9 | WP_069292455.1 | -
Acetyl-CoA acyltransferase (hexadecanoyl-CoA), (r) | 3-Oxooctadecanoyl-CoA + CoA ⇌ Acetyl-CoA + Palmitoyl-CoA (n-C16:0CoA) | cytosol | - | WP_069292455.1 | -
Acetyl-CoA carboxylase | Acetyl-CoA + ATP + Bicarbonate → ADP + H+ + Malonyl-CoA + Phosphate | cytosol | 6.4.1.2 | WP_069293520.1 and WP_069293522.1 | -
Malonyl-CoA-ACP transacylase | Acyl carrier protein + Malonyl-CoA ⇌ CoA + Malonyl-[acyl-carrier protein] | cytosol | 2.3.1.86 | WP_069293933.1 | -
Beta-ketoacyl-ACP synthase | Acetyl-ACP + H+ + Malonyl-[acyl-carrier protein] → Acyl carrier protein + Acetoacetyl-ACP + CO2 | cytosol | 2.3.1.86 | WP_069293891.1 or WP_071608658.1 | -
Acetyl-CoA ACP transacylase | Acyl carrier protein + Acetyl-CoA ⇌ Acetyl-ACP + CoA | cytosol | 2.3.1.86 | WP_069293891.1 or WP_071608658.1 or (WP_069292120.1 and WP_069293891.1) | -
Beta-ketoacyl-ACP synthase (2) | Acetyl-CoA + H+ + Malonyl-[acyl-carrier protein] → Acetoacetyl-ACP + CO2 + CoA | cytosol | 2.3.1.180 | WP_069293891.1 | -
Malonyl-ACP decarboxylase | H+ + Malonyl-[acyl-carrier protein] → Acetyl-ACP + CO2 | cytosol | 4.1.1.87 | WP_069293891.1 | -
Acyl-CoA dehydrogenase (decanoyl-CoA) | Decanoyl-CoA (n-C10:0CoA) + FAD ⇌ Trans-Dec-2-enoyl-CoA + FADH2 | cytosol | 1.3.99.3 | - | -
3-hydroxyacyl-CoA dehydrogenase (3-oxotetradecanoyl-CoA) | (S)-3-Hydroxytetradecanoyl-CoA + NAD+ → 3-Oxotetradecanoyl-CoA + H+ + NADH | cytosol | 1.1.1.35 | WP_069293200.1 | -
3-hydroxyacyl-CoA dehydrogenase (3-oxohexadecanoyl-CoA) | (S)-3-Hydroxyhexadecanoyl-CoA + NAD+ → 3-Oxohexadecanoyl-CoA + H+ + NADH | cytosol | 1.1.1.35 | WP_069293200.1 | -
3-hydroxyacyl-CoA dehydrogenase (3-oxooctadecanoyl-CoA) | (S)-3-Hydroxyoctadecanoyl-CoA + NAD+ → 3-Oxooctadecanoyl-CoA + H+ + NADH | cytosol | 1.1.1.35 | WP_069293200.1 | -

Subsystem: Membrane Lipid Metabolism